One subsystem of AGORA2 Escherichia coli KTE93, a genome-scale metabolic model of Escherichia coli KTE93, version 2.01: 15 reactions and 23 genes.

1. Erythrose 4-phosphate dehydrogenase, EC 1.2.1.72
   D-Erythrose 4-phosphate + H2O + NAD+ <=> 4-Phospho-D-erythronate + 2 H+ + NADH  (cytosol)
   Genes: 1182696.3.1707.peg
   MetaNetX MNXR1822

2. Erythronate 4-phosphate (4per) dehydrogenase, EC 1.1.1.290
   4-Phospho-D-erythronate + NAD+ <=> H+ + NADH + 2-Oxo-3-hydroxy-4-phosphobutanoate  (cytosol)
   Genes: 1182696.3.2687_3.peg or 1182696.3.3193_4.peg or 1182696.3.785_4.peg
   MetaNetX MNXR4160

3. O-Phospho-4-hydroxy-L-threonine:2-oxoglutarate aminotransferase, EC 2.6.1.52
   L-glutamate + 2-Oxo-3-hydroxy-4-phosphobutanoate <=> 2-Oxoglutarate + O-Phospho-4-hydroxy-L-threonine  (cytosol)
   Genes: 1182696.3.1331.peg
   MetaNetX MNXR32039

4. 4-Hydroxy-L-threonine synthase, EC 4.2.3.1
   H2O + O-Phospho-4-hydroxy-L-threonine => 4-Hydroxy-L-threonine + phosphate  (cytosol)
   Genes: A1WE_RS22450 or WP_000781073.1
   MetaNetX MNXR239

5. NAD-dependent threonine 4-phosphate dehydrogenase, EC 1.1.1.262
   NAD+ + O-Phospho-4-hydroxy-L-threonine <=> 2-Amino-3-oxo-4-phosphonooxybutyrate + H+ + NADH  (cytosol)
   Genes: 1182696.3.1064_7.peg or 1182696.3.213_6.peg
   MetaNetX MNXR85368

6. 4-hydroxythreonine-4-phosphate dehydrogenase, EC 1.1.1.262
   2-Amino-3-oxo-4-phosphonooxybutyrate + H+ => 3-Amino-2-oxopropyl phosphate + CO2  (cytosol)
   Genes: A1WE_RS22210 or A1WE_RS18155 or WP_001059573.1
   MetaNetX MNXR85587

7. pyridoxine 5-phosphate synthase, EC 2.6.99.2
   3-Amino-2-oxopropyl phosphate + 1-deoxy-D-xylulose 5-phosphate => 2 H2O + H+ + Pyridoxine 5-phosphate + phosphate  (cytosol)
   Genes: 1182696.3.2943.peg
   MetaNetX MNXR8716

8. Pyridoxine 5-Phosphate Oxidase, EC 1.4.3.5
   O2 + Pyridoxine 5-phosphate => Hydrogen peroxide + Pyridoxal 5-phosphate  (cytosol)
   Genes: 1182696.3.1904.peg
   MetaNetX MNXR4138

9. Pyridoxal 5-Phosphate Phosphatase, EC 3.1.3.74
   H2O + Pyridoxal 5-phosphate => phosphate + Pyridoxal  (cytosol)
   Genes: 1182696.3.1137_16.peg
   Rhea 20536; KEGG R00173; MetaNetX MNXR103368

10. Pyridoxal Kinase, EC 2.7.1.35
   ATP + Pyridoxal => ADP + H+ + Pyridoxal 5-phosphate  (cytosol)
   Genes: 1182696.3.1902_11.peg or 1182696.3.2765_11.peg
   Rhea 10227; KEGG R00174; MetaNetX MNXR103361

11. pyridoxine 5-phosphate oxidase (anaerboic, EC 1.4.3.5
   NAD+ + Pyridoxine 5-phosphate => H+ + NADH + Pyridoxal 5-phosphate  (cytosol)

12. 4-(phosphonooxy)threonine:NAD oxidoreductase
   NAD+ + O-Phospho-4-hydroxy-L-threonine <=> 3-Amino-2-oxopropyl phosphate + CO2 + NADH  (cytosol)
   Genes: A1WE_RS22210 or WP_001059573.1 or A1WE_RS18155

13. Pyridoxamine Kinase, EC 2.7.1.35
   ATP + Pyridoxamine => ADP + H+ + Pyridoxamine 5-phosphate  (cytosol)
   Genes: (WP_001350223.1 or A1WE_RS14280 or A1WE_RS10170) or (A1WE_RS22455 or WP_000241663.1)
   Rhea 25107; KEGG R02493; MetaNetX MNXR103357

14. Pyridoxamine 5-Phosphate Oxidase, EC 1.4.3.5
   H2O + O2 + Pyridoxamine 5-phosphate => Hydrogen peroxide + Ammonium + Pyridoxal 5-phosphate  (cytosol)
   Genes: A1WE_RS14270
   MetaNetX MNXR84084

15. Pyridoxine Kinase, EC 2.7.1.35
   ATP + Pyridoxine => ADP + H+ + Pyridoxine 5-phosphate  (cytosol)
   Genes: (A1WE_RS10170 or WP_001350223.1 or A1WE_RS14280) or (A1WE_RS22455 or WP_000241663.1)
   Rhea 25111; KEGG R01909; MetaNetX MNXR103362

Genes: A1WE_RS22450, WP_000781073.1, A1WE_RS22210, A1WE_RS18155, WP_001059573.1, 1182696.3.1707.peg, 1182696.3.1331.peg, 1182696.3.1904.peg, 1182696.3.2943.peg, 1182696.3.2687_3.peg, 1182696.3.3193_4.peg, 1182696.3.785_4.peg, 1182696.3.1064_7.peg, 1182696.3.213_6.peg, A1WE_RS14270, WP_001350223.1, A1WE_RS14280, A1WE_RS10170, A1WE_RS22455, WP_000241663.1, 1182696.3.1902_11.peg, 1182696.3.2765_11.peg, 1182696.3.1137_16.peg

Subsystem: Vitamin B6 metabolism